EMBL GEMs Prevotella oulorum JCM 14966: Transport
Organism: Prevotella oulorum JCM 14966
49 reactions and 8 genes.
The model file names no subsystems; reactions are grouped by the subsystem or pathway that their identifiers have in BiGG, VMH, KEGG or MetaCyc, so a group may be only a fragment of its pathway.

1. 3  AMP transport inout via proton symport
   3'-AMP [extracellular space] + H+ [extracellular space] <-> H+ [cytosol] + 3'-AMP [cytosol]

2. 3  CMP transport in via proton symport
   3'-cmp [extracellular space] + H+ [extracellular space] <-> H+ [cytosol] + 3'-cmp [cytosol]

3. Guanosine 3  phsophate transport inout via proton symport
   3'-GMP [extracellular space] + H+ [extracellular space] <-> H+ [cytosol] + 3'-GMP [cytosol]

4. 3  UMP transport in via proton symport
   3'-UMP [extracellular space] + H+ [extracellular space] <-> H+ [cytosol] + 3'-UMP [cytosol]

5. 5 Methylthio D ribose transport inout via proton symport
   5-Methylthio-D-ribose [extracellular space] + H+ [extracellular space] <-> 5-Methylthio-D-ribose [cytosol] + H+ [cytosol]

6. L arabinitol transport via passive diffusion
   L Arabinitol [extracellular space] <-> L Arabinitol [cytosol]

7. 4 aminobenzoate extracellular to cytosol
   4-Aminobenzoate [extracellular space] <-> 4-Aminobenzoate [cytosol]

8. Adenosine transport in via proton symport
   Adenosine [extracellular space] + H+ [extracellular space] -> Adenosine [cytosol] + H+ [cytosol]
   Genes: WP_025070459.1

9. L asparagine reversible transport via proton symport
   L-Asparagine [extracellular space] + H+ [extracellular space] <-> L-Asparagine [cytosol] + H+ [cytosol]

10. Cadmium transport out via ABC system, EC 3.6.3.46
   ATP [cytosol] + Cadmium [cytosol] + H2O [cytosol] -> ADP [cytosol] + H+ [cytosol] + Phosphate [cytosol] + Cadmium [extracellular space]
   Genes: WP_025070287.1

11. Oligo-cellulose (6) transport via ABC system
   ATP [cytosol] + H2O [cytosol] + Cellulose (n=6 repeating units) [extracellular space] -> ADP [cytosol] + H+ [cytosol] + Phosphate [cytosol] + Cellulose (n=6 repeating units) [cytosol]

12. COAt
   CoA [extracellular space] <-> CoA [cytosol]

13. Cobalt (Co+2) transport via diffusion (extracellular to cytoplasm)
   Co2+ [cytosol] <-> Co2+ [extracellular space]

14. Copper export via ATPase, EC 3.6.3.4
   ATP [cytosol] + Cu2+ [cytosol] + H2O [cytosol] -> ADP [cytosol] + H+ [cytosol] + Phosphate [cytosol] + Cu2+ [extracellular space]
   Genes: WP_025071361.1

15. Cys Gly transport in via symport
   Cys-Gly [extracellular space] + H+ [extracellular space] -> Cys-Gly [cytosol] + H+ [cytosol]

16. L cystine transport via ABC system
   ATP [cytosol] + H2O [cytosol] + L-Cystathionine [extracellular space] -> ADP [cytosol] + L-Cystathionine [cytosol] + H+ [cytosol] + Phosphate [cytosol]

17. Cytidine transport in via proton symport
   Cytidine [extracellular space] + H+ [extracellular space] -> Cytidine [cytosol] + H+ [cytosol]
   Genes: WP_025070459.1

18. Ethanesulfonate transport via ABC system
   ATP [cytosol] + H2O [cytosol] + Ethanesulfonate [extracellular space] -> ADP [cytosol] + H+ [cytosol] + Phosphate [cytosol] + Ethanesulfonate [cytosol]

19. Iron (II) transport via ABC system
   ATP [cytosol] + H2O [cytosol] + Fe2+ [extracellular space] -> ADP [cytosol] + Fe2+ [cytosol] + H+ [cytosol] + Phosphate [cytosol]
   Genes: WP_025070251.1 or WP_025071347.1

20. Galactitol transport via PEP:Pyr PTS
   Phosphoenolpyruvate [cytosol] + Galactitol [extracellular space] -> Galactitol 1-phosphate [cytosol] + Pyruvate [cytosol]

21. Glucan transport via ATP transporter
   ATP [cytosol] + H2O [cytosol] + Beta-1,3/1,4-glucan (Barley, n=6, Glc beta1->3,4 Glc) [extracellular space] -> ADP [cytosol] + H+ [cytosol] + Phosphate [cytosol] + Beta-1,3/1,4-glucan (Barley, n=6, Glc beta1->3,4 Glc) [cytosol]

22. Glucan transport via ATP transporter
   ATP [cytosol] + H2O [cytosol] + Beta-1,3/1,4-glucan (Barley, n=4, Glc beta1->3,4 Glc) [extracellular space] -> ADP [cytosol] + H+ [cytosol] + Phosphate [cytosol] + Beta-1,3/1,4-glucan (Barley, n=4, Glc beta1->3,4 Glc) [cytosol]

23. Hexadecanoate transport via proton symport
   H+ [periplasm] + Hexadecanoate (n-C16:0) [periplasm] -> H+ [cytosol] + Hexadecanoate (n-C16:0) [cytosol]
   Genes: WP_078805492.1

24. L histidine reversible transport via proton symport
   H+ [extracellular space] + L-Histidine [extracellular space] <-> H+ [cytosol] + L-Histidine [cytosol]

25. Ydroxyphenylacetate transport in via proton symporter
   H+ [extracellular space] + 4-Hydroxyphenylacetate [extracellular space] <-> H+ [cytosol] + 4-Hydroxyphenylacetate [cytosol]

26. Inosine transport in via proton symport
   H+ [extracellular space] + Inosine [extracellular space] -> H+ [cytosol] + Inosine [cytosol]
   Genes: WP_025070459.1

27. Laminoribiose transport via ABC-transporter
   ATP [cytosol] + H2O [cytosol] + Laminaribiose [extracellular space] -> ADP [cytosol] + H+ [cytosol] + Phosphate [cytosol] + Laminaribiose [cytosol]

28. MAN6P transport inout via proton symport
   H+ [extracellular space] + D-Mannose 6-phosphate [extracellular space] <-> H+ [cytosol] + D-Mannose 6-phosphate [cytosol]

29. Magnesium transport via ABC system, EC 3.6.3.2
   ATP [cytosol] + H2O [cytosol] + Magnesium [extracellular space] -> ADP [cytosol] + H+ [cytosol] + Magnesium [cytosol] + Phosphate [cytosol]
   Genes: WP_004379170.1

30. Nickel transport via ABC system, EC 3.6.3.24
   ATP [cytosol] + H2O [cytosol] + Nickel [extracellular space] -> ADP [cytosol] + H+ [cytosol] + Nickel [cytosol] + Phosphate [cytosol]

31. O-antigen unit (O5) translocase
   H+ [periplasm] + Undecaprenyl diphosphate galactose-rhamnose-mannose-abequose-acetyl [cytosol] -> H+ [cytosol] + Undecaprenyl diphosphate galactose-rhamnose-mannose-abequose-acetyl [periplasm]

32. O-antigen unit (O5) translocase
   Undecaprenyl diphosphate galactose-rhamnose-mannose-abequose-acetyl [periplasm] -> Undecaprenyl diphosphate galactose-rhamnose-mannose-abequose-acetyl [extracellular space]

33. Octadecanoate transport via proton symport
   H+ [periplasm] + Octadecanoate (n-C18:0) [periplasm] -> H+ [cytosol] + Octadecanoate (n-C18:0) [cytosol]

34. Octadecenoate transport via proton symport
   H+ [periplasm] + Octadecenoate (n-C18:1) [periplasm] -> H+ [cytosol] + Octadecenoate (n-C18:1) [cytosol]

35. Pdima translocase
   Phthiocerol dimycocerosate A (Mtb) [cytosol] -> Phthiocerol dimycocerosate A (Mtb) [extracellular space]

36. L phenylalanine reversible transport via proton symport
   H+ [extracellular space] + L-Phenylalanine [extracellular space] <-> H+ [cytosol] + L-Phenylalanine [cytosol]

37. Phosphate transport in/out via three Na+ symporter
   3 Sodium [extracellular space] + Phosphate [extracellular space] -> 3 Sodium [cytosol] + Phosphate [cytosol]
   Genes: WP_025070849.1

38. O Phospho L serine transport in via proton symport
   H+ [extracellular space] + O-Phospho-L-serine [extracellular space] <-> H+ [cytosol] + O-Phospho-L-serine [cytosol]

39. Raffinose transport in via proton symport
   H+ [extracellular space] + Raffinose [extracellular space] -> H+ [cytosol] + Raffinose [cytosol]

40. Sulfur diffusion
   Sulfur [extracellular space] <-> Sulfur [cytosol]
   Genes: none (spontaneous)

41. Sucrose transport via PEP:Pyr PTS
   Phosphoenolpyruvate [cytosol] + Sucrose [extracellular space] -> Pyruvate [cytosol] + Sucrose 6-phosphate [cytosol]

42. Thymidine transport in via proton symport
   H+ [extracellular space] + Thymidine [extracellular space] -> H+ [cytosol] + Thymidine [cytosol]
   Genes: WP_025070459.1

43. L tryptophan reversible transport via proton symport
   H+ [extracellular space] + L-Tryptophan [extracellular space] <-> H+ [cytosol] + L-Tryptophan [cytosol]

44. Tetradecanoate transport via proton symport
   H+ [periplasm] + Tetradecanoate (n-C14:0) [periplasm] -> H+ [cytosol] + Tetradecanoate (n-C14:0) [cytosol]

45. L-valine transport via ABC system
   ATP [cytosol] + H2O [cytosol] + L-Valine [extracellular space] -> ADP [cytosol] + H+ [cytosol] + Phosphate [cytosol] + L-Valine [cytosol]

46. Xylotriose ABC transport
   ATP [cytosol] + H2O [cytosol] + Xylotriose [extracellular space] -> ADP [cytosol] + H+ [cytosol] + Phosphate [cytosol] + Xylotriose [cytosol]

47. Oligo-xylan ABC transport
   ATP [cytosol] + H2O [cytosol] + Xylan (4 backbone units, 1 glcur side chain) [extracellular space] -> ADP [cytosol] + H+ [cytosol] + Phosphate [cytosol] + Xylan (4 backbone units, 1 glcur side chain) [cytosol]

48. Xylobiose ABC transport
   ATP [cytosol] + H2O [cytosol] + Xylobiose [extracellular space] -> ADP [cytosol] + H+ [cytosol] + Phosphate [cytosol] + Xylobiose [cytosol]

49. Zinc transport via ABC system, EC 3.6.3.5
   ATP [cytosol] + H2O [cytosol] + Zinc [extracellular space] -> ADP [cytosol] + H+ [cytosol] + Phosphate [cytosol] + Zinc [cytosol]

Genes: WP_025070459.1, WP_025070287.1, WP_025071361.1, WP_025070251.1, WP_025071347.1, WP_078805492.1, WP_004379170.1, WP_025070849.1